Organism: Caenorhabditis elegans
Category: Metabolic

Summary:
A triglyceride (TG, triacylglycerol, TAG, or triacylglyceride) is an ester derived from glycerol and three fatty acids. Triglycerides are the main constituents of body fat in humans and other animals, as well as vegetable fat (Wikipedia). De novo biosynthesis of triglycerides is also known as the phosphatidic acid pathway. All membrane-localized enzymes are coloured dark green in the image. First, dihydroxyacetone phosphate (or glycerone phosphate) from glycolysis is used by the cytoplasmic enzyme glycerol-3-phosphate dehydrogenase [NAD(+)] to synthesize sn-glycerol 3-phosphate. Second, the mitochondrial outer membrane enzyme glycerol-3-phosphate acyltransferase esterifies an acyl-group to the sn-1 position of sn-glycerol 3-phosphate to form 1-acyl-sn-glycerol 3-phosphate (lysophosphatidic acid or LPA). The next three steps are localized to the endoplasmic reticulum membrane. The enzyme 1-acyl-sn-glycerol-3-phosphate acyltransferase converts LPA into phosphatidic acid (1,2-diacyl-sn-glycerol 3-phosphate) by esterifying an acyl-group to the sn-2 position of the glycerol backbone. Next, phosphatidate phosphatase catalyzes the conversion of phosphatidic acid into diacylglycerol. Last, the enzyme diacylglycerol O-acyltransferase synthesizes triacylglycerol from diacylglycerol and a fatty acyl-CoA.

Proteins:
Probable glycerol-3-phosphate dehydrogenase 2 (gpdh-2, P34517); O-acyltransferase (mboa-2, Q9NCE1); LiPIN (Mammalian lipodystrophy associated) homolog (lpin-1, Q9XXT5); Putative 1-acyl-sn-glycerol-3-phosphate acyltransferase acl-1 (acl-1, Q93841); Probable glycerol-3-phosphate acyltransferase, mitochondrial (acl-6, Q22949)

Metabolites:
Coenzyme A; DG(14:0/i-17:0/0:0); Dihydroxyacetone phosphate; Eicosatetraenoyl-CoA; Glycerol 3-phosphate; Hydrogen Ion; Isoheptadecanoyl-CoA; LPA(14:0/0:0); NAD; NADH; PA(14:0/i-17:0); Phosphate; TG(14:0/i-17:0/20:4(8Z,11Z,14Z,17Z)); Tetradecanoyl-CoA; Water

Steps:
1. NADH + Dihydroxyacetone phosphate + Hydrogen Ion => NAD + Glycerol 3-phosphate; catalyst: Glycerol-3-phosphate dehydrogenase [NAD(+)], cytoplasmic (gpdh-2)
2. Tetradecanoyl-CoA + Glycerol 3-phosphate => Coenzyme A + LPA(14:0/0:0); catalyst: Probable glycerol-3-phosphate acyltransferase, mitochondrial (acl-6)
3. Transport: LPA(14:0/0:0) [Mitochondrial Outer Membrane] => LPA(14:0/0:0) [Endoplasmic Reticulum Membrane]
4. Isoheptadecanoyl-CoA + LPA(14:0/0:0) => Coenzyme A + PA(14:0/i-17:0); catalyst: Putative 1-acyl-sn-glycerol-3-phosphate acyltransferase acl-1 (acl-1)
5. Water + PA(14:0/i-17:0) => DG(14:0/i-17:0/0:0) + Phosphate; catalyst: LiPIN (Mammalian lipodystrophy associated) homolog (lpin-1)
6. DG(14:0/i-17:0/0:0) + Eicosatetraenoyl-CoA => Coenzyme A + TG(14:0/i-17:0/20:4(8Z,11Z,14Z,17Z)); catalyst: O-acyltransferase (mboa-2)

Linked pathways:
Glycolysis via Dihydroxyacetone phosphate

Pathway: De Novo Triacylglycerol Biosynthesis TG(14:0/i-17:0/20:4(8Z,11Z,14Z,17Z)) (SMP0085508, PW086527)